Gut microbiome atlas model msp_0200: Fatty acid elongation
Organism: Anaerostipes caccae (metagenomic species pangenome msp_0200)
6 reactions.
The model file names no subsystems; reactions are grouped by the subsystem or pathway that their identifiers have in BiGG, VMH, KEGG or MetaCyc, so a group may be only a fragment of its pathway.

reaction | equation | compartment | EC | gene rule | PMID
rxn00874: Acetyl-CoA:acetyl-CoA C-acetyltransferase | CoA + 3-Oxohexanoyl-CoA → Acetyl-CoA + Butyryl-CoA | cytosol | 2.3.1.9, 2.3.1.16 | - | -
rxn02680: Octanoyl-CoA:acetyl-CoA C-acyltransferase | CoA + 3-Oxodecanoyl-CoA → Acetyl-CoA + Octanoyl-CoA | cytosol | 2.3.1.16 | - | -
rxn02804: myristoyl-CoA:acetylCoA C-myristoyltransferase | CoA + 3-Oxopalmitoyl-CoA → Acetyl-CoA + Myristoyl-CoA | cytosol | 2.3.1.16, 2.3.1.155 | - | -
rxn03243: Decanoyl-CoA:acetyl-CoA C-acyltransferase | CoA + 3-Oxododecanoyl-CoA → Acetyl-CoA + Decanoyl-CoA | cytosol | 2.3.1.16 | - | -
rxn03248: Hexanoyl-CoA:acetyl-CoA C-acyltransferase | CoA + 3-Oxooctanoyl-CoA → Acetyl-CoA + Hexanoyl-CoA | cytosol | 2.3.1.16 | - | -
rxn06510: Lauroyl-CoA:acetyl-CoA C-acyltransferase | CoA + 3-Oxotetradecanoyl-CoA → Acetyl-CoA + Lauroyl-CoA | cytosol | 2.3.1.16 | - | -